One subsystem of Path2Models BMID000000140559, a genome-scale metabolic model of Gordonia bronchialis (strain ATCC 25592 / DSM 43247 / JCM 3198 / NCTC 10667): 16 reactions and 22 genes.
The model assigns no subsystems; reactions are grouped by the KEGG pathway of their KEGG reaction, so a group may be only a fragment of its pathway. Arrows are two-way because the pipeline did not curate directions.

reaction | equation | compartment | EC | gene rule | PMID
UDP-N-acetylmuramoyl-L-alanyl-D-glutamyl-meso-2,6-diaminoheptanedioate:D-alanyl-D-alanine ligase(ADP-forming) | H(+) + UDP-N-acetylmuramoyl-L-alanyl-D-glutamyl-6-carboxy-L-lysyl-D-alanyl-D-alanine + ADP + phosphate <-> UDP-N-acetylmuramoyl-L-alanyl-D-gamma-glutamyl-meso-2,6-diaminoheptanedioate(4-) + ATP + D-alanyl-D-alanine | intracellular | 6.3.2.10, 6.3.2.15 | Gbro_0408 or MetaCyc_GHJF_415_MONOMER | -
D-alanine:D-alanine ligase (ADP-forming) | H(+) + D-alanyl-D-alanine + ADP + phosphate <-> 2 D-alanine zwitterion + ATP | intracellular | 6.3.2.4 | Gbro_0407 or MetaCyc_GHJF_414_MONOMER | -
UDP-N-acetylmuramoyl-L-alanyl-D-glutamyl-L-lysine:alanyl-D-alanine ligase (ADP-forming) | H(+) + ADP + UDP-N-acetyl-alpha-D-muramoyl-L-alanyl-gamma-D-glutamyl-L-lysyl-D-alanyl-D-alanine + phosphate <-> ATP + D-alanyl-D-alanine + UDP-N-acetylmuramoyl-L-alanyl-D-gamma-glutamyl-L-lysine(3-) | intracellular | 6.3.2.10 | Gbro_0408 | -
UDP-N-acetylmuramoyl-L-alanyl-D-glutamate:L-lysine gamma-ligase (ADP-forming) | H(+) + ADP + UDP-N-acetylmuramoyl-L-alanyl-D-gamma-glutamyl-L-lysine(3-) + phosphate <-> ATP + L-lysinium(1+) + UDP-N-acetylmuramoyl-L-alanyl-D-glutamate(4-) | intracellular | 6.3.2.7 | MetaCyc_GHJF_3054_MONOMER | -
UDP-N-acetylmuramoyl-L-alanyl-D-glutamate:(L)-meso-2,6-diaminoheptanedioate gamma-ligase (ADP-forming) | H(+) + UDP-N-acetylmuramoyl-L-alanyl-D-gamma-glutamyl-meso-2,6-diaminoheptanedioate(4-) + ADP + phosphate <-> ATP + meso-2,6-diaminopimelic acid dizwitterion + UDP-N-acetylmuramoyl-L-alanyl-D-glutamate(4-) | intracellular | 6.3.2.13 | Gbro_3022 or MetaCyc_GHJF_3054_MONOMER | -
UDP-N-acetylmuramoyl-L-alanine:D-glutamate ligase(ADP-forming) | H(+) + ADP + phosphate + UDP-N-acetylmuramoyl-L-alanyl-D-glutamate(4-) <-> UDP-N-acetylmuramoyl-L-alaninate(3-) + ATP + D-glutamate | intracellular | 6.3.2.9 | Gbro_3019 or MetaCyc_GHJF_3051_MONOMER | -
UDP-N-acetylmuramate:L-alanine ligase (ADP-forming) | H(+) + UDP-N-acetylmuramoyl-L-alaninate(3-) + ADP + phosphate <-> ATP + L-alanine zwitterion + UDP-N-acetyl-alpha-D-muramate | intracellular | 6.3.2.8 | Gbro_3016 or MetaCyc_GHJF_3048_MONOMER | -
UDP-N-acetylmuramate:NADP+ oxidoreductase | H(+) + NADH(2-) + UDP-N-acetyl-3-O-(1-carboxylatovinyl)-alpha-D-glucosamine <-> UDP-N-acetyl-alpha-D-muramate + NAD(+) | intracellular | 1.1.1.158 | Gbro_0778 | -
UDP-N-acetylmuramate:NADP+ oxidoreductase | H(+) + UDP-N-acetyl-3-O-(1-carboxylatovinyl)-alpha-D-glucosamine + NADPH <-> NADP(+) + UDP-N-acetyl-alpha-D-muramate | intracellular | 1.1.1.158 | Gbro_0778 or MetaCyc_GHJF_785_MONOMER | -
undecaprenyl-diphosphate phosphohydrolase | H2O + Undecaprenyl diphosphate <-> H(+) + ditrans,octacis-undecaprenyl phosphate + phosphate | intracellular | 3.6.1.27 | Gbro_2438 or Gbro_3761 or MetaCyc_GHJF_2471_MONOMER | -
UDPMurAc(oyl-L-Ala-D-gamma-Glu-L-Lys-D-Ala-D-Ala):undecaprenyl-phosphate phospho-N-acetylmuramoyl-pentapeptide-transferase | undecaprenyldiphosphonato-N-acetylmuramoyl-L-alanyl-D-gamma-glutamyl-L-lysyl-D-alanyl-D-alanine + UMP(2-) <-> UDP-N-acetyl-alpha-D-muramoyl-L-alanyl-gamma-D-glutamyl-L-lysyl-D-alanyl-D-alanine + ditrans,octacis-undecaprenyl phosphate | intracellular | 2.7.8.13 | Gbro_3020 | -
UDP-N-acetylmuramoyl-L-alanyl-gamma-D-glutamyl-meso-2,6-diaminopimeloyl-D-alanyl-D-alanine:undecaprenyl-phosphate phospho-N-acetylmuramoyl-pentapeptide-transferase | UDP-N-acetylmuramoyl-L-alanyl-D-glutamyl-6-carboxy-L-lysyl-D-alanyl-D-alanine + ditrans,octacis-undecaprenyl phosphate <-> N-acetylmuramoyl-L-alanyl-D-glutamyl-meso-2,6-diaminopimelyl-D-alanyl-D-alanine-diphosphoundecaprenol + UMP(2-) | intracellular | 2.7.8.13 | Gbro_3020 or MetaCyc_GHJF_3052_MONOMER | -
UDP-N-acetyl-D-glucosamine:undecaprenyl-diphospho-N-acetylmuramoyl-L-alanyl-gamma-D-glutamyl-meso-2,6-diaminopimeloyl-D-alanyl-D-alanine 4-beta-N-acetylglucosaminlytransferase | H(+) + N-acetylmuramoyl-L-alanyl-D-glutamyl-meso-2,6-diaminopimelyl-D-alanyl-D-alanine-diphosphoundecaprenyl-N-acetylglucosamine + UDP <-> N-acetylmuramoyl-L-alanyl-D-glutamyl-meso-2,6-diaminopimelyl-D-alanyl-D-alanine-diphosphoundecaprenol + UDP-N-acetyl-alpha-D-glucosamine(2-) | intracellular | 2.4.1.227 | Gbro_3017 or MetaCyc_GHJF_3049_MONOMER | -
Phosphoenolpyruvate:UDP-N-acetyl-D-glucosamine 1-carboxyvinyl-transferase | UDP-N-acetyl-alpha-D-glucosamine(2-) + phosphoenolpyruvate <-> UDP-N-acetyl-3-O-(1-carboxylatovinyl)-alpha-D-glucosamine + phosphate | intracellular | 2.5.1.7 | Gbro_1925 or MetaCyc_GHJF_1945_MONOMER | -
UDP-N-acetyl-D-glucosamine:N-acetyl-alpha-D-muramyl(oyl-L-Ala-gamma-D-Glu-L-Lys-D-Ala-D-Ala)-diphosphoundecaprenol 4-beta-N-acetylglucosaminlytransferase | H(+) + undecaprenyldiphosphonato-N-acetyl-(N-acetylglucosaminyl)muramoyl-L-alanyl-gamma-D-glutamyl-L-lysyl-D-alanyl-D-alanine + UDP <-> undecaprenyldiphosphonato-N-acetylmuramoyl-L-alanyl-D-gamma-glutamyl-L-lysyl-D-alanyl-D-alanine + UDP-N-acetyl-alpha-D-glucosamine(2-) | intracellular | 2.4.1.227 | Gbro_3017 or MetaCyc_GHJF_3049_MONOMER | -
[poly-N-acetyl-D-glucosaminyl-(1->4)-(N-acetyl-D-muramoylpentapeptide)]-diphosphoundecaprenol:[N-acetyl-D-glucosaminyl-(1->4)-N-acetyl-D-muramoylpentapeptide]-diphosphoundecaprenol polysaccharidetransferase | [GlcNAc-(1->4)-Mur2Ac(oyl-L-Ala-g-D-Glu-A2pm-D-Ala-D-Ala)]n-diphosphoundecaprenol + Undecaprenyl diphosphate <-> [GlcNAc-(1->4)-Mur2Ac(oyl-L-Ala-g-D-Glu-A2pm-D-Ala-D-Ala)]n-diphosphoundecaprenol + N-acetylmuramoyl-L-alanyl-D-glutamyl-meso-2,6-diaminopimelyl-D-alanyl-D-alanine-diphosphoundecaprenyl-N-acetylglucosamine | intracellular | 2.4.1.129 | Gbro_0027 | -

Subsystem: Peptidoglycan biosynthesis